output (mishakula-group/BioEMMA_article): 4-hydroxybenzoate biosynthesis III (plants)
Organism: an organism or community that the file does not name
39 reactions and 11 genes.

1. Succinyl-CoA:acetyl-CoA C-acyltransferase, EC 2.3.1.16
   CoA + 3-Oxoadipyl-CoA → Acetyl-CoA + Succinyl-CoA  (cytosol)
   Genes: GJPNBCKF_00898 or GJPNBCKF_00947 or GJPNBCKF_01068 or GJPNBCKF_03123 or GJPNBCKF_03967

2. acetyl-CoA:propanoyl-CoA 2-C-acetyltransferase, EC 2.3.1.16
   Acetyl-CoA + Propionyl-CoA ⇌ CoA + 2-Methylacetoacetyl-CoA  (cytosol)
   Genes: GJPNBCKF_00898 or GJPNBCKF_00947 or GJPNBCKF_01068 or GJPNBCKF_03123 or GJPNBCKF_03967

3. butanoyl-CoA:acetyl-CoA C-butanoyltransferase, EC 2.3.1.16, 2.3.1.9
   Acetyl-CoA + Butyryl-CoA ⇌ CoA + 3-Oxohexanoyl-CoA  (cytosol)
   Genes: GJPNBCKF_00898 or GJPNBCKF_00947 or GJPNBCKF_01068 or GJPNBCKF_03123 or GJPNBCKF_03967

4. (S)-Hydroxyhexanoyl-CoA:NAD+ oxidoreductase, EC 1.1.1.35
   NAD + (S)-Hydroxyhexanoyl-CoA ⇌ H+ + NADH + 3-Oxohexanoyl-CoA  (cytosol)
   Genes: (GJPNBCKF_01067 or GJPNBCKF_03124) and GJPNBCKF_03969

5. Octanoyl-CoA:acetyl-CoA C-acyltransferase, EC 2.3.1.16
   Acetyl-CoA + Octanoyl-CoA ⇌ CoA + 3-Oxodecanoyl-CoA  (cytosol)
   Genes: GJPNBCKF_00898 or GJPNBCKF_00947 or GJPNBCKF_01068 or GJPNBCKF_03123 or GJPNBCKF_03967

6. (S)-Hydroxydecanoyl-CoA:NAD+ oxidoreductase, EC 1.1.1.35
   NAD + (S)-Hydroxydecanoyl-CoA ⇌ H+ + NADH + 3-Oxodecanoyl-CoA  (cytosol)
   Genes: (GJPNBCKF_01067 or GJPNBCKF_03124) and GJPNBCKF_03969

7. myristoyl-CoA:acetylCoA C-myristoyltransferase, EC 2.3.1.16
   Acetyl-CoA + Myristoyl-CoA ⇌ CoA + 3-Oxopalmitoyl-CoA  (cytosol)
   Genes: GJPNBCKF_00898 or GJPNBCKF_00947 or GJPNBCKF_01068 or GJPNBCKF_03123 or GJPNBCKF_03967

8. (S)-3-Hydroxyhexadecanoyl-CoA:NAD+ oxidoreductase, EC 1.1.1.35
   NAD + (S)-3-Hydroxyhexadecanoyl-CoA ⇌ H+ + NADH + 3-Oxopalmitoyl-CoA  (cytosol)
   Genes: (GJPNBCKF_01067 or GJPNBCKF_03124) and GJPNBCKF_03969

9. Decanoyl-CoA:acetyl-CoA C-acyltransferase, EC 2.3.1.16
   Acetyl-CoA + Decanoyl-CoA ⇌ CoA + 3-Oxododecanoyl-CoA  (cytosol)
   Genes: GJPNBCKF_00898 or GJPNBCKF_00947 or GJPNBCKF_01068 or GJPNBCKF_03123 or GJPNBCKF_03967

10. (S)-3-Hydroxydodecanoyl-CoA:NAD+ oxidoreductase, EC 1.1.1.35
   NAD + (S)-3-Hydroxydodecanoyl-CoA ⇌ H+ + NADH + 3-Oxododecanoyl-CoA  (cytosol)
   Genes: (GJPNBCKF_01067 or GJPNBCKF_03124) and GJPNBCKF_03969

11. Hexanoyl-CoA:acetyl-CoA C-acyltransferase, EC 2.3.1.16
   Acetyl-CoA + Hexanoyl-CoA ⇌ CoA + 3-Oxooctanoyl-CoA  (cytosol)
   Genes: GJPNBCKF_00898 or GJPNBCKF_00947 or GJPNBCKF_01068 or GJPNBCKF_03123 or GJPNBCKF_03967

12. (S)-Hydroxyoctanoyl-CoA:NAD+ oxidoreductase, EC 1.1.1.35
   NAD + (S)-Hydroxyoctanoyl-CoA ⇌ H+ + NADH + 3-Oxooctanoyl-CoA  (cytosol)
   Genes: (GJPNBCKF_01067 or GJPNBCKF_03124) and GJPNBCKF_03969

13. rxn03796, EC 2.3.1.16
   CoA + Benzoyl acetyl-CoA ⇌ H+ + Acetyl-CoA + Benzoyl-CoA  (cytosol)
   Genes: GJPNBCKF_00898 or GJPNBCKF_00947 or GJPNBCKF_01068 or GJPNBCKF_03123 or GJPNBCKF_03967

14. Acyl-CoA:acetyl-CoA C-acyltransferase, EC 2.3.1.16
   Acetyl-CoA + Acyl-CoA ⇌ CoA + 3-Oxoacyl-CoA  (cytosol)
   Genes: GJPNBCKF_00898 or GJPNBCKF_00947 or GJPNBCKF_01068 or GJPNBCKF_03123 or GJPNBCKF_03967

15. (3S)-3-Hydroxyacyl-CoA:NAD+ oxidoreductase, EC 1.1.1.35
   NAD + (S)-3-Hydroxyacyl-CoA ⇌ H+ + NADH + 3-Oxoacyl-CoA  (cytosol)
   Genes: (GJPNBCKF_01067 or GJPNBCKF_03124) and GJPNBCKF_03969

16. Lauroyl-CoA:acetyl-CoA C-acyltransferase, EC 2.3.1.16
   Acetyl-CoA + Lauroyl-CoA ⇌ CoA + 3-Oxotetradecanoyl-CoA  (cytosol)
   Genes: GJPNBCKF_00898 or GJPNBCKF_00947 or GJPNBCKF_01068 or GJPNBCKF_03123 or GJPNBCKF_03967

17. (S)-3-Hydroxytetradecanoyl-CoA:NAD+ oxidoreductase, EC 1.1.1.35
   H+ + NADH + 3-Oxotetradecanoyl-CoA → NAD + (S)-3-Hydroxytetradecanoyl-CoA  (cytosol)
   Genes: (GJPNBCKF_01067 or GJPNBCKF_03124) and GJPNBCKF_03969

18. rxn07681, EC 2.3.1.16
   Acetyl-CoA + OPC6-CoA ⇌ CoA + 3-Oxo-OPC8-CoA  (cytosol)
   Genes: GJPNBCKF_00898 or GJPNBCKF_00947 or GJPNBCKF_01068 or GJPNBCKF_03123 or GJPNBCKF_03967

19. rxn07680, EC 1.1.1.35
   NAD + 3-Hydroxy-OPC8-CoA ⇌ H+ + NADH + 3-Oxo-OPC8-CoA  (cytosol)
   Genes: (GJPNBCKF_01067 or GJPNBCKF_03124) and GJPNBCKF_03969

20. rxn07685, EC 2.3.1.16
   Acetyl-CoA + OPC4-CoA ⇌ CoA + 3-Oxo-OPC6-CoA  (cytosol)
   Genes: GJPNBCKF_00898 or GJPNBCKF_00947 or GJPNBCKF_01068 or GJPNBCKF_03123 or GJPNBCKF_03967

21. rxn07684, EC 1.1.1.35
   NAD + 3-Hydroxy-OPC6-CoA ⇌ H+ + NADH + 3-Oxo-OPC6-CoA  (cytosol)
   Genes: (GJPNBCKF_01067 or GJPNBCKF_03124) and GJPNBCKF_03969

22. rxn07689, EC 2.3.1.16
   Acetyl-CoA + (+)-7-Isojasmonic acid CoA ⇌ CoA + 3-Oxo-OPC4-CoA  (cytosol)
   Genes: GJPNBCKF_00898 or GJPNBCKF_00947 or GJPNBCKF_01068 or GJPNBCKF_03123 or GJPNBCKF_03967

23. rxn07688, EC 1.1.1.35
   NAD + 3-Hydroxy-OPC4-CoA ⇌ H+ + NADH + 3-Oxo-OPC4-CoA  (cytosol)
   Genes: (GJPNBCKF_01067 or GJPNBCKF_03124) and GJPNBCKF_03969

24. rxn07727, EC 2.3.1.16
   Acetyl-CoA + (4Z,7Z,10Z,13Z,16Z,19Z)-Docosahexaenoyl-CoA ⇌ CoA + (6Z,9Z,12Z,15Z,18Z,21Z)-3-Oxotetracosahexa-6,9,12,15,18,21-enoyl-CoA  (cytosol)
   Genes: GJPNBCKF_00898 or GJPNBCKF_00947 or GJPNBCKF_01068 or GJPNBCKF_03123 or GJPNBCKF_03967

25. rxn07743, EC 2.3.1.16
   Acetyl-CoA + (4Z,7Z,10Z,13Z,16Z)-Docosapentaenoyl-CoA ⇌ CoA + (6Z,9Z,12Z,15Z,18Z)-3-Oxotetracosapenta-6,9,12,15,18-enoyl-CoA  (cytosol)
   Genes: GJPNBCKF_00898 or GJPNBCKF_00947 or GJPNBCKF_01068 or GJPNBCKF_03123 or GJPNBCKF_03967

26. 7-methyl-3-oxo-6-octenoyl-CoA:acetyl-CoA C-acyltransferase, EC 2.3.1.16
   CoA + 7-Methyl-3-oxo-6-octenoyl-CoA ⇌ Acetyl-CoA + 5-Methylhex-4-enoyl-CoA  (cytosol)
   Genes: GJPNBCKF_00898 or GJPNBCKF_00947 or GJPNBCKF_01068 or GJPNBCKF_03123 or GJPNBCKF_03967

27. 3-methylcrotonyl-CoA:acetyl-CoA C-acyltransferase, EC 2.3.1.16
   CoA + 5-Methyl-3-oxo-4-hexenoyl-CoA ⇌ H+ + Acetyl-CoA + Dimethylacryloyl-CoA  (cytosol)
   Genes: GJPNBCKF_00898 or GJPNBCKF_00947 or GJPNBCKF_01068 or GJPNBCKF_03123 or GJPNBCKF_03967

28. (S)-3-Hydroxybutanoyl-CoA:NAD+ oxidoreductase, EC 1.1.1.35
   NAD + (S)-3-Hydroxybutyryl-CoA ⇌ H+ + NADH + Acetoacetyl-CoA  (cytosol)
   Genes: (GJPNBCKF_01067 or GJPNBCKF_03124) and GJPNBCKF_03969

29. Ferulate:CoA ligase (AMP-forming), EC 6.2.1.34
   ATP + CoA + Ferulate → PPi + H+ + AMP + Feruloyl-CoA  (cytosol)
   Genes: GJPNBCKF_00184 or GJPNBCKF_00287 or GJPNBCKF_01535

30. 3alpha,7alpha,24-trihydroxy-5beta-cholestanoyl-CoA:NAD+ oxidoreductase, EC 1.1.1.35
   NAD + 3alpha,7alpha,24-Trihydroxy-5beta-cholestanoyl-CoA ⇌ H+ + NADH + 3alpha,7alpha-Dihydroxy-5beta-24-oxocholestanoyl-CoA  (cytosol)
   Genes: (GJPNBCKF_01067 or GJPNBCKF_03124) and GJPNBCKF_03969

31. acetyl-CoA C-acyltransferase, putative / 3-ketoacyl-CoA thiolase, putative, EC 2.3.1.16
   CoA + 3alpha,7alpha-Dihydroxy-5beta-24-oxocholestanoyl-CoA → Propionyl-CoA + Chenodeoxyglycocholoyl-CoA  (cytosol)
   Genes: GJPNBCKF_00898 or GJPNBCKF_00947 or GJPNBCKF_01068 or GJPNBCKF_03123 or GJPNBCKF_03967

32. 3alpha,7alpha,12alpha,24-tetrahydroxy-5beta-cholestanoyl-CoA:NAD+ oxidoreductase, EC 1.1.1.35
   NAD + 3alpha,7alpha,12alpha,24-Tetrahydroxy-5beta-cholestanoyl-CoA ⇌ H+ + NADH + 3alpha,7alpha,12alpha-Trihydroxy-5beta-24-oxocholestanoyl-CoA  (cytosol)
   Genes: (GJPNBCKF_01067 or GJPNBCKF_03124) and GJPNBCKF_03969

33. 3alpha,7alpha,12alpha,24-tetrahydroxy-5beta-cholestanoyl-CoA:NAD+ oxidoreductase, EC 1.1.1.35
   NAD + (24R,25R)-3alpha,7alpha,12alpha,24-Tetrahydroxy-5beta-cholestan-26- oyl-CoA ⇌ H+ + NADH + 3alpha,7alpha,12alpha-Trihydroxy-5beta-24-oxocholestanoyl-CoA  (cytosol)
   Genes: (GJPNBCKF_01067 or GJPNBCKF_03124) and GJPNBCKF_03969

34. (3S)-3-Hydroxyacyl-CoA:NAD+ oxidoreductase, EC 1.1.1.35
   NAD + (Hydroxymethylphenyl)succinyl-CoA ⇌ H+ + NADH + Benzoylsuccinyl-CoA  (cytosol)
   Genes: (GJPNBCKF_01067 or GJPNBCKF_03124) and GJPNBCKF_03969

35. (S)-3-hydroxyacyl-CoA:NAD+ oxidoreductase, EC 1.1.1.35
   H+ + NADH + 3-Oxoadipyl-CoA → NAD + (3S)-3-Hydroxyadipyl-CoA  (cytosol)
   Genes: (GJPNBCKF_01067 or GJPNBCKF_03124) and GJPNBCKF_03969

36. 3-hydroxy-5-methylhex-4-enoyl-CoA:NAD+ oxidoreductase, EC 1.1.1.35
   NAD + 3-Hydroxy-5-methylhex-4-enoyl-CoA ⇌ H+ + NADH + 5-Methyl-3-oxo-4-hexenoyl-CoA  (cytosol)
   Genes: (GJPNBCKF_01067 or GJPNBCKF_03124) and GJPNBCKF_03969

37. 3-hydroxyacyl-CoA dehydrogenase (3-oxooctadecanoyl-CoA), EC 1.1.1.35
   NAD + (S)-3-Hydroxyoctadecanoyl-CoA → H+ + NADH + 3-Oxostearoyl-CoA  (cytosol)
   Genes: (GJPNBCKF_01067 or GJPNBCKF_03124) and GJPNBCKF_03969

38. 3-ketoacyl-CoA thiolase, EC 2.3.1.16
   CoA + 3-Oxostearoyl-CoA → H+ + Acetyl-CoA + Palmitoyl-CoA  (cytosol)
   Genes: GJPNBCKF_00898 or GJPNBCKF_00947 or GJPNBCKF_01068 or GJPNBCKF_03123 or GJPNBCKF_03967

39. 3-Hydroxy-2-methylpropanoate:NAD+ oxidoreductase, EC 1.1.1.35
   NAD + (2R)-3-hydroxy-2-methylpropanoate ⇌ H+ + NADH + (2S)-2-methyl-3-oxopropanoate  (cytosol)
   Genes: (GJPNBCKF_01067 or GJPNBCKF_03124) and GJPNBCKF_03969